Phosphatidylcholine Biosynthesis PC(16:1(9Z)/18:1(9Z)) (SMP0002631, PW002901)

Organism: Saccharomyces cerevisiae
Category: Metabolite Pathway / Metabolic

Description
Phosphatidyl ethanolamine reacts with S-adenosylmethionine through a phosphatdylethanolamine N-methyltransferase resulting in the release of hydrogen ion and S-adenosylhomocysteine an a PE-NMe. The PE-NMe reacts with S'-adenosylmethionine through a phosphotidyl-N-methylethanolamine N-methyltransferase resulting in the release of hydrogen ion, s-adenosylhomocysteine and PE-NMe2. The PE-NMe2 reacts with s-adenosylmethionine through a phosphotidyl-N-methylethanolamine N-methyltransferase resuilting in the release of hydrogen ion, s-adenosylhomocysteine and PC

Steps
1. PE(16:1(9Z)/18:1(9Z)) + S-Adenosylmethionine => S-Adenosylhomocysteine + Hydrogen Ion + PE-NMe(16:1(9Z)/18:1(9Z)); catalyst: Phosphatidylethanolamine N-methyltransferase (CHO2); EC 2.1.1.17
2. PE-NMe(16:1(9Z)/18:1(9Z)) + S-Adenosylmethionine => S-Adenosylhomocysteine + Hydrogen Ion + PE-NMe2(16:1(9Z)/18:1(9Z)); catalyst: Phosphatidyl-N-methylethanolamine N-methyltransferase (OPI3); EC 2.1.1.17,2.1.1.71
3. PE-NMe2(16:1(9Z)/18:1(9Z)) + S-Adenosylmethionine => S-Adenosylhomocysteine + PC(16:1(9Z)/18:1(9Z)) + Hydrogen Ion; catalyst: Phosphatidyl-N-methylethanolamine N-methyltransferase (OPI3)

Proteins
Phosphatidyl-N-methylethanolamine N-methyltransferase (OPI3, P05375); Phosphatidylethanolamine N-methyltransferase (CHO2, P05374)

Metabolites
Hydrogen Ion; PC(16:1(9Z)/18:1(9Z)); PE(16:1(9Z)/18:1(9Z)); PE-NMe(16:1(9Z)/18:1(9Z)); PE-NMe2(16:1(9Z)/18:1(9Z)); S-Adenosylhomocysteine; S-Adenosylmethionine

References
PMID 20656373, PMID 11115895, PMID 16246068, PMID 8585325, PMID 2445736, PMID 9169869, PMID 8840504, PMID 8641269